photosynthesislightreactions in an organism or community that the file does not name
Subsystem of PlantCoreMetabolism v1.3.0 (lisa-schoenherr/BHAC_C3_C4_model), a genome-scale metabolic model of an organism or community that the file does not name. It holds 3 reactions.

reaction | equation | compartment | EC | gene rule | PMID
PSII-RXN:NIL | 2 PLASTOQUINONE [plastid] + 2 H2O [plastid] + 4 H+ [plastid] + 4 Photon [plastid] → 2 PLASTOQUINOL_1 [plastid] + OXYGEN-MOLECULE [plastid] + 4 H+ [thylakoid] | several | 1.10.3.- | - | -
1.18.1.2-RXN:Ferredoxin--NADP(+) reductase | NADP + H+ + 2 Reduced_ferredoxins ⇌ NADPH + 2 Oxidized_ferredoxins | plastid | 1.18.1.2 | - | -
RXN490-3650:NIL | Photon + Plastocyanin_Reduced + Oxidized_ferredoxins → Reduced_ferredoxins + Oxidized_Plastocyanins | plastid | 1.97.1.- | - | -